One subsystem of AGORA2 Escherichia coli O113 H21 str CL 3, a genome-scale metabolic model of Escherichia coli O113 H21 str CL 3, version 2.01: 8 reactions and 13 genes.

reaction | equation | compartment | EC | gene rule | PMID
(5-Glutamyl)-peptide:amino-acid 5-glutamyltransferase | L-3-Cyanoalanine + L-glutamate + proton ⇌ gamma-Glutamyl-beta-cyanoalanine + Water | cytosol | 2.3.2.2 | KEM_RS0100550 | -
(5-Glutamyl)-peptide:amino-acid 5-glutamyltransferase | L-3-Cyanoalanine + L-glutamate + 2 proton → gamma-Glutamyl-3-aminopropiononitrile + Carbon dioxide + Water | cytosol | 2.3.2.2 | KEM_RS0100550 | -
Alanyl Aminopeptidase (Cys-Gly) | L-cysteinylglycine + Water → L-cysteine + Glycine | cytosol | 3.4.11.1, 3.4.11.2, 3.4.11.23, 3.4.13.-, 3.4.13.18 | KEM_RS0104360 or KEM_RS0123780 or KEM_RS0119425 or KEM_RS0104880 or KEM_RS0105435 or KEM_RS0110095 or KEM_RS0102500 or (KEM_RS0110095 or KEM_RS0124000) | -
Gamma-Glutamylcysteine Synthetase | ATP + L-cysteine + L-glutamate → ADP + gamma-L-Glutamyl-L-cysteine + proton + hydrogenphosphate | cytosol | 6.3.2.2 | KEM_RS0111140 | -
Glutathione Synthetase | ATP + gamma-L-Glutamyl-L-cysteine + Glycine → ADP + Reduced glutathione + proton + hydrogenphosphate | cytosol | 6.3.2.3 | KEM_RS0112490 | -
Glutathione Peroxidase | 2 Reduced glutathione + Hydrogen peroxide → Oxidized glutathione + 2 Water | cytosol | 1.11.1.9 | KEM_RS0116180 | -
glutathione disulfide reductase | 2 Reduced glutathione + Nicotinamide adenine dinucleotide phosphate ⇌ Oxidized glutathione + proton + Nicotinamide adenine dinucleotide phosphate - reduced | cytosol | 1.8.1.7 | KEM_RS0100820 | -
Gamma-glutamyltransferase | L-cysteinylglycine + L-glutamate → Reduced glutathione + Water | cytosol | 2.3.2.2 | KEM_RS0100550 | -

Genes: KEM_RS0100550, KEM_RS0104360, KEM_RS0123780, KEM_RS0119425, KEM_RS0104880, KEM_RS0105435, KEM_RS0110095, KEM_RS0102500, KEM_RS0124000, KEM_RS0111140, KEM_RS0116180, KEM_RS0100820, KEM_RS0112490

Subsystem: Glutathione metabolism